Cardiolipin Biosynthesis CL(10:0/15:1(9Z)/18:1(9Z)/23:1(9Z)) (PW005110)

Organism: Saccharomyces cerevisiae S288C
Source: YMDB

Reactions of these enzymes among the pathway's metabolites:
1. PA(10:0/15:1(9Z)) + Hydrogen Ion + Cytidine triphosphate => Pyrophosphate + CDP-DG(10:0/15:1(9Z)); enzyme: Phosphatidate cytidylyltransferase (CDS1), Phosphatidate cytidylyltransferase, mitochondrial (TAM41)
2. CDP-DG(10:0/15:1(9Z)) + Glycerol 3-phosphate => PGP(16:0/16:0) + Hydrogen Ion + Cytidine monophosphate; enzyme: CDP-diacylglycerol--glycerol-3-phosphate 3-phosphatidyltransferase (PGS1)
3. PGP(16:0/16:0) + water => phosphate + PG(16:0/16:0); enzyme: Phosphatidylglycerophosphatase GEP4, mitochondrial (GEP4)
4. PG(16:0/16:0) + CDP-DG(18:1(9Z)/23:1(9Z)) => Cytidine monophosphate + Hydrogen Ion + CL(10:0/15:1(9Z)/18:1(9Z)/23:1(9Z)); enzyme: Cardiolipin synthase (CRD1)
5. CL(10:0/15:1(9Z)/18:1(9Z)/23:1(9Z)) => 1-MLCL(0:0/10:0/15:1(9Z)/18:1(9Z)); enzyme: Cld1p (N1P9W4)
6. 2-MLCL(10:0/15:1(9Z)/18:1(9Z)/0:0) => CL(10:0/15:1(9Z)/18:1(9Z)/23:1(9Z)); enzyme: Taz1p (N1NWI7)

Proteins:
Probable 1-acyl-sn-glycerol-3-phosphate acyltransferase (SLC1, YDL052C, P33333); Glycerol-3-phosphate O-acyltransferase 1 (GPT1, YBL011W, P32784); Glycerol-3-phosphate O-acyltransferase 2 (GPT2, YKR067W, P36148); Lysophospholipid acyltransferase (ALE1, YOR175C, Q08548); CDP-diacylglycerol--glycerol-3-phosphate 3-phosphatidyltransferase (PGS1, YCL004W, P25578); Phosphatidate cytidylyltransferase (CDS1, YBR029C, P38221); Cardiolipin synthase (CRD1, YDL142C, Q07560); Lipase 5 (TGL5, YOR081C, Q12043); Lipase 4 (TGL4, YKR089C, P36165); Phosphatidylglycerophosphatase GEP4, mitochondrial (GEP4, YHR100C, P38812); Taz1p (N1NWI7); Cld1p (N1P9W4); Mitochondrial distribution and morphology protein 35 (MDM35, YKL053C-A, O60200); Mitochondrial distribution and morphology protein 10 (MDM10, YAL010C, P18409); Maintenance of mitochondrial morphology protein 1 (MMM1, YLL006W, P41800); Mitochondrial distribution and morphology protein 34 (MDM34, YGL219C, P53083); Phosphatidate cytidylyltransferase, mitochondrial (TAM41, YGR046W, P53230); Protein UPS1, mitochondrial (UPS1, YLR193C, Q05776); Lysophosphatidic acid:oleoyl-CoA acyltransferase 1 (LOA1, YPR139C, Q06508); Mitochondrial distribution and morphology protein 12 (MDM12, YOL009C, Q92328)

Metabolites:
Coenzyme A; Glycerol 3-phosphate; Pyrophosphate; LPA(16:0/0:0); Cytidine triphosphate; Palmityl-CoA; Dihydroxyacetone phosphate; Cytidine monophosphate; NADPH; NADP; hexadec-2-enoyl-CoA; palmitoyl-CoA; hydron; water; phosphate; PA(16:0/16:1(9Z)); CL(10:0/15:1(9Z)/18:1(9Z)/23:1(9Z)); 1-MLCL(0:0/10:0/15:1(9Z)/18:1(9Z)); 2-MLCL(10:0/15:1(9Z)/18:1(9Z)/0:0); CDP-DG(10:0/15:1(9Z)); CDP-DG(18:1(9Z)/23:1(9Z)); PA(10:0/15:1(9Z)); PGP(16:0/16:0); PG(16:0/16:0); Glycerone phosphate